folate polyglutamylation in Flavonifractor plautii
Subsystem of YL31 (AGStecher/OMM12-Resource), a genome-scale metabolic model of Flavonifractor plautii. It holds 3 reactions and 2 genes.

1. Formate:tetrahydrofolate ligase (ADP-forming) (rxn00690_c0), EC 6.3.4.3
   ATP + Formate + Tetrahydrofolate -> Phosphate + ADP + 10-Formyltetrahydrofolate  (cytosol)
   Genes: QQR05783_1
   KEGG R00943; MetaNetX MNXR99672

2. 5,10-Methylenetetrahydrofolate:glycine hydroxymethyltransferase (rxn00692_c0), EC 2.1.2.1
   H2O + Glycine + 5-10-Methylenetetrahydrofolate <-> L-Serine + Tetrahydrofolate  (cytosol)
   Genes: QQR07823_1
   KEGG R00945; MetaNetX MNXR100142

3. 5,10-methylenetetrahydromethanopterin:glycine hydroxymethyltransferase (rxn15964_c0), EC 2.1.2.1
   L-Serine + H4MPT -> H2O + Glycine + 5,10-Methylenetetrahydromethanopterin  (cytosol)
   Genes: QQR07823_1 Closed in the default model.

Genes: QQR05783_1, QQR07823_1